Exchange and demand reactions in an organism or community that the file does not name
Subsystem of GCF_964242285.1 (pascalaldo/bigg_models_data), a genome-scale metabolic model of an organism or community that the file does not name. It holds 3 reactions.

Boundary reactions, extracellular space, both ways: Propanoyl phosphate.
Boundary reactions, cytosol, leaves the system: 4-Hydroxy-benzyl alcohol; Siroheme.